seed.pwy369 in an organism or community that the file does not name
Subsystem of Methanothermobacter_A_sp_ (MetabioinfomicsLab/Sanguineti_2025_code), a genome-scale metabolic model of an organism or community that the file does not name. It holds 6 reactions and 6 genes.

- H2O + L-Glutamine → NH3 + L-Glutamate in the cytosol. L-Glutamine amidohydrolase (EC 6.3.5.5, 2.7.2.9), encoded by mca_mca_bin_63425_contig_158061_181_771 or mca_mca_bin_63425_contig_80060_11217_10624 or mca_mca_bin_63425_contig_162267_2678_3751 or mca_mca_bin_63425_contig_27281_544_2082.
- 2 H+ + NADH + beta-Alanine ⇌ H2O + NAD + 3-Aminopropanal in the cytosol. 3-aminopropanal:NAD+ oxidoreductase (EC 1.2.1.19, 1.5.1.35), encoded by mca_mca_bin_63425_contig_75396_1886_3250.
- 2-Oxoglutarate + Putrescine → L-Glutamate + 4-Aminobutanal in the cytosol. putrescine:2-oxoglutarate aminotransferase (EC 2.6.1.29), encoded by mca_mca_bin_63425_contig_125813_1361_2371.
- H2O + NAD + 4-Aminobutanal → 2 H+ + NADH + GABA in the cytosol. 4-aminobutanal:NAD+ 1-oxidoreductase (EC 1.2.1.19, 1.5.1.35), encoded by mca_mca_bin_63425_contig_75396_1886_3250.
- 4-Aminobutanal ⇌ H2O + 1-Pyrroline in the cytosol. rxn05118 (EC 2.6.1.82), encoded by mca_mca_bin_63425_contig_125813_1361_2371.
- 2 H2O + NAD + 1-Pyrroline → 2 H+ + NADH + GABA in the cytosol. 1-pyrroline dehydrogenase (EC 1.2.1.19, 1.5.1.35), encoded by mca_mca_bin_63425_contig_75396_1886_3250.